Pathway: Exopolysaccharide biosynthesis - Arthrobacter sp. NyZ413
KEGG pathway artn00543
Organism: Arthrobacter sp. NyZ413 (Prokaryotes > Bacteria > Actinomycetota > Arthrobacter)
The steps and any description are KEGG's general ones. This genome's genes are matched to them by orthology.
Class: Metabolism > Glycan biosynthesis and metabolism

Extracellular polysaccharides or exopolysaccharides (EPS) are diverse macromolecules synthesized by microorganisms and secreted into the surrounding environment. Major parts of biofilms for bacterial communities are formed by exopolysaccharides, such as colonic acid, alginate, Psl polysaccharide, poly-N-acetyl-glucosamine and vibrio polysaccharide. Other examples of EPSs include amylovoran and stewartan in plant-pathogenic bacteria, as well as industrially used xanthan.

## Genes
- ABCW42_13670: MraY family glycosyltransferase [K02851; EC 2.7.8.33, 2.7.8.35]
- ABCW42_06345: glycosyltransferase family 2 protein [K11936; EC 2.4.1.-]
- epsC (ABCW42_12870): (GenBank) serine O-acetyltransferase EpsC [K00640; EC 2.3.1.30]
